2018-23-05-mb-genC3 (MaryAnnBlaetke/CBM_C3_C4_Metabolism): Glycolysis / Gluconeogenesis
Organism: Arabidopsis thaliana
23 reactions and 56 genes.
The model file names no subsystems; reactions are grouped by the subsystem or pathway that their identifiers have in BiGG, VMH, KEGG or MetaCyc, so a group may be only a fragment of its pathway.

reaction | equation | compartment | EC | gene rule | PMID
PGAK_h: PGA kinase | ATP + 3-Phosphoglycerate ⇌ ADP + 3-Phospho-D-glyceroyl phosphate | chloroplast | 2.7.2.3 | PGK1 [AT3G12780] or AT1G56190 or PGK [AT1G79550] | -
GAPDH1_h: GAP dehydrogenase | 3-Phospho-D-glyceroyl phosphate + H+, proton + NADPH → Glyceraldehyde 3-phosphate + NADP+ + Orthophosphate | chloroplast | 1.2.1.13 | (GAPA [AT3G26650] or GAPA-2 [AT1G12900]) or ((GAPA [AT3G26650] or GAPA-2 [AT1G12900]) and GAPB [AT1G42970]) | -
TPI_h: TP isomerase | Glyceraldehyde 3-phosphate ⇌ Dihydroxyacetone phosphate | chloroplast | 5.3.1.1 | TPI [AT3G55440] or TIM [AT2G21170] | -
GAPDH2_h: GAP dehydrogenase | Glyceraldehyde 3-phosphate + NAD+ + Orthophosphate ⇌ 3-Phospho-D-glyceroyl phosphate + H+, proton + NADH | chloroplast | 1.2.1.12 | (GAPCP-1 [AT1G79530] or GAPCP-2 [AT1G16300]) or (GAPA [AT3G26650] and GAPB [AT1G42970]) or (GAPA-2 [AT1G12900] and GAPB [AT1G42970]) or (GAPA [AT3G26650] or GAPA-2 [AT1G12900]) | -
PyrK_h: Pyr kinase | ADP + H+, proton + Phosphoenolpyruvate → ATP + Pyruvate | chloroplast | 2.7.1.40 | (PKP-ALPHA [AT3G22960] and (PKP-BETA1 [AT5G52920] or PKp3 [AT1G32440])) or AT3G49160 or AT5G08570 | -
ALS1_h: AL synthase | H+, proton + Pyruvate + ThPP, Thiamine pyrophosphate → CO2, carbon dioxide + 2-(alpha-Hydroxyethyl)thiamine diphosphate | chloroplast | 1.2.4.1 | (AT2G34590 or PDH-E1 BETA [AT1G30120]) and PDH-E1 ALPHA [AT1G01090] | 9355748
TPI_c: TP isomerase | Glyceraldehyde 3-phosphate ⇌ Dihydroxyacetone phosphate | cytosol | 5.3.1.1 | TPI [AT3G55440] or TIM [AT2G21170] | -
PGI_c: G6P isomerase | Fructose 6-phosphate ⇌ Glucose 6-phosphate | cytosol | 5.3.1.9 | PGI1 [AT4G24620] or AT5G42740 | 10806248
PGM_c: Phosphoglucomutase | Glucose 6-phosphate ⇌ Glucose 1-phosphate | cytosol | 5.4.2.5 | PGM3 [AT1G23190] or PGM2 [AT1G70730] or PGM [AT5G51820] | -
PEPC1_c: PEP carboxylase | ATP + Oxaloacetate → ADP + CO2, carbon dioxide + Phosphoenolpyruvate | cytosol | 4.1.1.49 | PCK2 [AT5G65690] or PCK1 [AT4G37870] | -
Enol_c: Enolase | H2O, water + Phosphoenolpyruvate ⇌ 2-Phosphoglycerate | cytosol | 4.2.1.11 | ENOC [AT2G29560] or LOS2 [AT2G36530] | -
PGAM_c: PGA mutase | 2-Phosphoglycerate ⇌ 3-Phosphoglycerate | cytosol | 5.4.2.11 | iPGAM1 [AT1G09780] or iPGAM2 [AT3G08590] | -
PGAK_c: PGA kinase | ATP + 3-Phosphoglycerate ⇌ ADP + 3-Phospho-D-glyceroyl phosphate | cytosol | 2.7.2.3 | PGK1 [AT3G12780] or PGK [AT1G79550] or AT1G56190 | -
GAPDH2_c: GAP dehydrogenase | Glyceraldehyde 3-phosphate + NAD+ + Orthophosphate ⇌ 3-Phospho-D-glyceroyl phosphate + NADH + H+, proton | cytosol | 1.2.1.12 | (GAPC1 [AT3G04120] or GAPC2 [AT1G13440]) or (GAPA [AT3G26650] and GAPB [AT1G42970]) or (GAPA-2 [AT1G12900] and GAPB [AT1G42970]) or (GAPA [AT3G26650] or GAPA-2 [AT1G12900]) | -
PyrK_c: Pyr kinase | ADP + H+, proton + Phosphoenolpyruvate → ATP + Pyruvate | cytosol | 2.7.1.40 | AT3G04050 or AT5G08570 or AT3G25960 or AT2G36580 or AT3G55650 or AT3G55810 or AT5G63680 or AT3G52990 or PKP-BETA1 [AT5G52920] or PKP-ALPHA [AT3G22960] or AT3G49160 or AT4G26390 or AT5G56350 | -
GAPDH3_c: GAP dehydrogenase | Glyceraldehyde 3-phosphate + H2O, water + NADP+ → 2 H+, proton + NADPH + 3-Phosphoglycerate | cytosol | 1.2.1.9 | ALDH11A3 [AT2G24270] | -
Enol_h: Enolase | 2-Phosphoglycerate ⇌ H2O, water + Phosphoenolpyruvate | chloroplast | 4.2.1.11 | ENO1 [AT1G74030] or LOS2 [AT2G36530] | -
ACoAS_h: A-CoA synthetase | Acetate + ATP + CoA → Adenosine 5-phosphate + Acetyl-Coenzyme A + H+, proton + Diphosphate, Pyrophosphate | chloroplast | 6.2.1.1 | ACS [AT5G36880] or AAE17 [AT5G23050] | -
ACDOxRed_c: ACD oxidoreductase | Acetaldehyde + H2O, water + NAD+ → Acetate + 2 H+, proton + NADH | cytosol | 1.2.1.3 | ALDH22A1 [AT3G66658] or ALDH2C4 [AT3G24503] or ALDH3F1 [AT4G36250] or ALDH3H1 [AT1G44170] or ALDH7B4 [AT1G54100] | -
PyrDH1_m: Pyr dehydrogenase | H+, proton + Pyruvate + ThPP, Thiamine pyrophosphate → CO2, carbon dioxide + 2-(alpha-Hydroxyethyl)thiamine diphosphate | mitochondrion | 1.2.4.1 | E1 ALPHA [AT1G59900] and MAB1 [AT5G50850] | -
PyrDH2_m: Pyr dehydrogenase | 2-(alpha-Hydroxyethyl)thiamine diphosphate + Lipoamide → Acetyldihydrolipoamide + ThPP, Thiamine pyrophosphate | mitochondrion | 2.2.1.6 | E1 ALPHA [AT1G59900] and MAB1 [AT5G50850] | -
DHLAcT_m: DHL acetyltransferase | Acetyldihydrolipoamide + CoA → Acetyl-Coenzyme A + Dihydrolipoamide | mitochondrion | 2.3.1.12 | LTA3 [AT3G52200] or AT3G13930 or AT1G54220 | -
DHLDH2_m: DHL dehydrogenase | Dihydrolipoamide + NAD+ → H+, proton + Lipoamide + NADH | mitochondrion | 1.8.1.4 | mtLPD1 [AT1G48030] or mtLPD2 [AT3G17240] | -